Novobiocin biosynthesis in Geobacillus sp. GHH01
Subsystem of Path2Models BMID000000142186, a genome-scale metabolic model of Geobacillus sp. GHH01. It holds 2 reactions and 3 genes.
The model assigns no subsystems; reactions are grouped by the KEGG pathway of their KEGG reaction, so a group may be only a fragment of its pathway. Arrows are two-way because the pipeline did not curate directions.

1. L-tyrosine:2-oxoglutarate aminotransferase (MNXR32524_i), EC 2.6.1.1, 2.6.1.5, 2.6.1.57, 2.6.1.9
   2-oxoglutarate + L-tyrosine zwitterion <=> 3-(4-hydroxyphenyl)pyruvate + L-glutamate  (intracellular)
   Genes: GHH_c22620 or GHH_c22870
   KEGG R00734

2. Prephenate:NAD+ oxidoreductase(decarboxylating) (MNXR4402_i), EC 1.3.1.12, 1.3.1.43, 1.3.1.52
   prephenate + NAD(+) <=> NADH(2-) + CO(2) + 3-(4-hydroxyphenyl)pyruvate  (intracellular)
   Genes: GHH_c22860
   KEGG R01728

Genes: GHH_c22620, GHH_c22870, GHH_c22860